A KEGG organism pathway
Organism: Porphyrobacter sp. CACIAM 03H1 (Prokaryotes > Bacteria > Alphaproteobacteria > Porphyrobacter)
Genes are placed on KEGG's reference pathway by orthology. The organism may not use every step.
Only part of this genome's gene assignments is listed here.

## Genes
* flgB (CBR61_03690): flagellar basal-body rod protein FlgB [K02387]
* flgC (CBR61_03695): flagellar basal-body rod protein FlgC [K02388]
* flgG (CBR61_03715): flagellar basal-body rod protein FlgG [K02392]
* flgK (CBR61_03735): flagellar hook-associated protein 1 [K02396]
* flgM (CBR61_03665): negative regulator of flagellin synthesis FlgM [K02398]
* fliE (CBR61_03775): flagellar hook-basal body complex protein FliE [K02408]
* fliF (CBR61_03780): flagellar M-ring protein FliF [K02409]
* fliG (CBR61_03785): flagellar motor switch protein FliG [K02410]
* fliI (CBR61_03795): flagellum-specific ATP synthase [K02412; EC 7.4.2.8]
* fliP (CBR61_03830): flagellar biosynthesis protein FliP [K02419]
* motA (CBR61_03745): flagellar motor stator protein MotA [K02556]
* rpoN (CBR61_01285): RNA polymerase sigma-54 factor [K03092]

This pathway is Flagellar assembly - Porphyrobacter sp. CACIAM 03H1.
KEGG pathway porc02040
Class: Cellular Processes > Cell motility
